Propanoate metabolism in an organism or community that the file does not name
Subsystem of Bifidobacterium_12 (cgj-tang/MAMBO_MCMC_run), a genome-scale metabolic model of an organism or community that the file does not name. It holds 4 reactions and 4 genes.
The model file names no subsystems; reactions are grouped by the subsystem or pathway that their identifiers have in BiGG, VMH, KEGG or MetaCyc, so a group may be only a fragment of its pathway.

1. Acetyl-CoA:formate C-acetyltransferase (rxn04794_c0), EC 2.3.1.-, 2.3.1.54
   CoA + 2-Oxobutyrate <-> Formate + Propionyl-CoA  (cytosol_0)
   Genes: kb|g.1371.peg.459

2. acetyl-CoA:phosphate acetyltransferase (rxn00670_c0), EC 2.3.1.-, 2.3.1.222, 2.3.1.8
   Phosphate + H+ + Propionyl-CoA <-> CoA + Propionyl phosphate  (cytosol_0)
   Genes: kb|g.1371.peg.361

3. ATP:acetate phosphotransferase (rxn00985_c0), EC 2.7.2.1, 2.7.2.15
   ATP + H+ + Propionate <-> ADP + Propionyl phosphate  (cytosol_0)
   Genes: kb|g.1371.peg.159

4. Propane-1,2-diol:NAD+ oxidoreductase (rxn01615_c0), EC 1.1.1.77
   NAD + 1,2-Propanediol <-> NADH + H+ + L-Lactaldehyde  (cytosol_0)
   Genes: kb|g.1371.peg.1479

Genes: kb|g.1371.peg.361, kb|g.1371.peg.459, kb|g.1371.peg.159, kb|g.1371.peg.1479